Cell wall biosynthesis in Helicobacter typhlonius
Subsystem of Helicobacter typhlonius ATCC BAA 367 (ModelSEED/AGORA2_models), a genome-scale metabolic model of Helicobacter typhlonius. It holds 12 reactions and 4 genes.
The model file names no subsystems; reactions are grouped by the subsystem or pathway that their identifiers have in BiGG, VMH, KEGG or MetaCyc, so a group may be only a fragment of its pathway.

- Glycerol 3-phosphate + fa6coa,Iso-C16:0 CoA Isohexadecanoyl-CoA <-> 1-hexadecanoyl-sn-glycerol 3-phosphate + Coenzyme A in the cytoplasm. Hexadecanoyl(palmitoyl)-glycerol-3-phosphate O-acyltransferase, encoded by plsY and plsX.
- Peptidoglycan polymer (n-1 subunits) + proton + Undecaprenyl-diphospho-N-acetylmuramoyl-(N-acetylglucosamine)-L-ala-D-glu-meso-2,6-diaminopimeloyl-D-ala-D-ala -> Peptidoglycan polymer (n subunits) + Carbon dioxide + Undecaprenyl diphosphate in the cytoplasm. Peptidoglycan subunit synthesis, encoded by BN2458_RS08535.
- Glycerol 3-phosphate + Tetradecanoyl-CoA (n-C14:0CoA) <-> 1-tetradecanoyl-sn-glycerol 3-phosphate + Coenzyme A in the cytoplasm. Tetradecanoyl-CoA(myristoyl)-glycerol-3-phosphate O-acyltransferase, encoded by plsX and plsY.
- Myristoyllipoteichoic acid (n=24), linked, unsubstituted + 24 UDP-N-acetyl-alpha-D-glucosamine(2-) <-> 24 proton + Myristoyllipoteichoic acid (n=24), linked, N-acetyl-D-glucosamine + 24 UDP in the cytoplasm. myristoyl-lipoteichoic acid synthesis (n=24), linked, N-acetylglucosamine substituted (EC 2.7.8.-), encoded by BN2458_RS07565.
- Palmitoyllipoteichoic acid (n=24), linked, unsubstituted + 24 UDP-N-acetyl-alpha-D-glucosamine(2-) <-> 24 proton + Palmitoyllipoteichoic acid (n=24), linked, N-acetyl-D-glucosamine + 24 UDP in the cytoplasm. palmitoyl-lipoteichoic acid synthesis (n=24), linked, N-acetylglucosamine substituted (EC 2.7.8.-), encoded by BN2458_RS07565.
- Stearoyllipoteichoic acid (n=24), linked, unsubstituted + 24 UDP-N-acetyl-alpha-D-glucosamine(2-) <-> 24 proton + Stearoyllipoteichoic acid (n=24), linked, N-acetyl-D-glucosamine + 24 UDP in the cytoplasm. stearoyl-lipoteichoic acid synthesis (n=24), linked, N-acetylglucosamine substituted (EC 2.7.8.-), encoded by BN2458_RS07565.
- Anteisopentadecanoyllipoteichoic acid (n=24), linked, unsubstituted + 24 UDP-N-acetyl-alpha-D-glucosamine(2-) <-> Anteisopentadecanoyllipoteichoic acid (n=24), linked, N-acetyl-D-glucosamine + 24 proton + 24 UDP in the cytoplasm. anteisopentadecanoyl-lipoteichoic acid synthesis (n=24), linked, N-acetylglucosamine substituted (EC 2.7.8.-), encoded by BN2458_RS07565.
- Anteisoheptadecanoyllipoteichoic acid (n=24), linked, unsubstituted + 24 UDP-N-acetyl-alpha-D-glucosamine(2-) <-> Anteisoheptadecanoyllipoteichoic acid (n=24), linked, N-acetyl-D-glucosamine + 24 proton + 24 UDP in the cytoplasm. anteisoheptadecanoyl-lipoteichoic acid synthesis (n=24), linked, N-acetylglucosamine substituted (EC 2.7.8.-), encoded by BN2458_RS07565.
- Isotetradecanoyllipoteichoic acid (n=24), linked, unsubstituted + 24 UDP-N-acetyl-alpha-D-glucosamine(2-) <-> 24 proton + Isotetradecanoyllipoteichoic acid (n=24), linked, N-acetyl-D-glucosamine + 24 UDP in the cytoplasm. isotetradecanoyl-lipoteichoic acid synthesis (n=24), linked, N-acetylglucosamine substituted (EC 2.7.8.-), encoded by BN2458_RS07565.
- Isopentadecanoyllipoteichoic acid (n=24), linked, unsubstituted + 24 UDP-N-acetyl-alpha-D-glucosamine(2-) <-> 24 proton + Isopentadecanoyllipoteichoic acid (n=24), linked, N-acetyl-D-glucosamine + 24 UDP in the cytoplasm. isopentadecanoyl-lipoteichoic acid synthesis (n=24), linked, N-acetylglucosamine substituted (EC 2.7.8.-), encoded by BN2458_RS07565.
- Isohexadecanoyllipoteichoic acid (n=24), linked, unsubstituted + 24 UDP-N-acetyl-alpha-D-glucosamine(2-) <-> 24 proton + Isohexadecanoyllipoteichoic acid (n=24), linked, N-acetyl-D-glucosamine + 24 UDP in the cytoplasm. isohexadecanoyl-lipoteichoic acid synthesis (n=24), linked, N-acetylglucosamine substituted (EC 2.7.8.-), encoded by BN2458_RS07565.
- Isoheptadecanoyllipoteichoic acid (n=24), linked, unsubstituted + 24 UDP-N-acetyl-alpha-D-glucosamine(2-) <-> 24 proton + Isoheptadecanoyllipoteichoic acid (n=24), linked, N-acetyl-D-glucosamine + 24 UDP in the cytoplasm. isoheptadecanoyl-lipoteichoic acid synthesis (n=24), linked, N-acetylglucosamine substituted (EC 2.7.8.-), encoded by BN2458_RS07565.

Genes: plsY, plsX, BN2458_RS08535, BN2458_RS07565